A KEGG organism pathway
Organism: Blattabacterium sp. (Blaberus giganteus) (Prokaryotes > Bacteria > Bacteroidota > Blattabacterium)
The steps and any description are KEGG's general ones. This genome's genes are matched to them by orthology.

## Reaction sequence 1
1) Oxaloacetate => Phosphoenolpyruvate. ATP + Oxaloacetate <=> ADP + Phosphoenolpyruvate + CO2 (R00341, EC 4.1.1.49). Catalysed by phosphoenolpyruvate carboxykinase (ATP): pck (BGIGA_549).
2) Phosphoenolpyruvate <=> 2-Phospho-D-glycerate. 2-Phospho-D-glycerate <=> Phosphoenolpyruvate + H2O (R00658, EC 4.2.1.11). Catalysed by enolase 1/2/3: eno (BGIGA_363).
3) 2-Phospho-D-glycerate <=> 3-Phospho-D-glycerate (R01518, EC 5.4.2.12). Catalysed by 2,3-bisphosphoglycerate-independent phosphoglycerate mutase: gpmM (BGIGA_396).
4) 3-Phospho-D-glycerate <=> 3-Phospho-D-glyceroyl phosphate. ATP + 3-Phospho-D-glycerate <=> ADP + 3-Phospho-D-glyceroyl phosphate (R01512, EC 2.7.2.3). Catalysed by phosphoglycerate kinase: pgk (BGIGA_339).
5) 3-Phospho-D-glyceroyl phosphate <=> D-Glyceraldehyde 3-phosphate. D-Glyceraldehyde 3-phosphate + Orthophosphate + NAD+ <=> 3-Phospho-D-glyceroyl phosphate + NADH + H+ (R01061, EC 1.2.1.12). Catalysed by glyceraldehyde 3-phosphate dehydrogenase (phosphorylating): gapA (BGIGA_583).
6) D-Glyceraldehyde 3-phosphate <=> Glycerone phosphate (R01015, EC 5.3.1.1). Catalysed by triosephosphate isomerase (TIM): tpiA (BGIGA_522).
7) Glycerone phosphate + D-Glyceraldehyde 3-phosphate <=> D-Fructose 1,6-bisphosphate. D-Fructose 1,6-bisphosphate <=> Glycerone phosphate + D-Glyceraldehyde 3-phosphate (R01068, EC 4.1.2.13). Catalysed by fructose-bisphosphate aldolase, class II: fbaA (BGIGA_160).
8) D-Fructose 1,6-bisphosphate => D-Fructose 6-phosphate. D-Fructose 1,6-bisphosphate + H2O <=> D-Fructose 6-phosphate + Orthophosphate (R00762, EC 3.1.3.11). Catalysed by fructose-1,6-bisphosphatase I: fbp (BGIGA_127).

## Reaction sequence 2
1) Pyruvate + Thiamin diphosphate => 2-(alpha-Hydroxyethyl)thiamine diphosphate. Pyruvate + Thiamin diphosphate <=> 2-(alpha-Hydroxyethyl)thiamine diphosphate + CO2 (R00014, EC 1.2.4.1). Catalysed by pyruvate dehydrogenase E1 component subunit alpha: acoA (BGIGA_527); pyruvate dehydrogenase E1 component subunit beta: pdhB (BGIGA_190).
2) 2-(alpha-Hydroxyethyl)thiamine diphosphate + Enzyme N6-(lipoyl)lysine <=> [Dihydrolipoyllysine-residue acetyltransferase] S-acetyldihydrolipoyllysine + Thiamin diphosphate (R03270, EC 1.2.4.1). Catalysed by pyruvate dehydrogenase E1 component subunit alpha: acoA; pyruvate dehydrogenase E1 component subunit beta: pdhB.
3) [Dihydrolipoyllysine-residue acetyltransferase] S-acetyldihydrolipoyllysine <=> Acetyl-CoA + Enzyme N6-(dihydrolipoyl)lysine. Acetyl-CoA + Enzyme N6-(dihydrolipoyl)lysine <=> CoA + [Dihydrolipoyllysine-residue acetyltransferase] S-acetyldihydrolipoyllysine (R02569, EC 2.3.1.12). Catalysed by pyruvate dehydrogenase E2 component (dihydrolipoyllysine-residue acetyltransferase): aceF (BGIGA_528).
- Alternative to steps 1-3: Pyruvate => Acetyl-CoA. Pyruvate + CoA + NAD+ <=> Acetyl-CoA + CO2 + NADH + H+ (R00209, EC 1.2.1.104). Catalysed by pyruvate dehydrogenase E1 component subunit alpha: acoA; pyruvate dehydrogenase E1 component subunit beta: pdhB; dihydrolipoyl dehydrogenase: lpdA (BGIGA_412), lpdA (BGIGA_479); pyruvate dehydrogenase E2 component (dihydrolipoyllysine-residue acetyltransferase): aceF.
4) Enzyme N6-(dihydrolipoyl)lysine <=> Enzyme N6-(lipoyl)lysine. Enzyme N6-(dihydrolipoyl)lysine + NAD+ <=> Enzyme N6-(lipoyl)lysine + NADH + H+ (R07618, EC 1.8.1.4). Catalysed by dihydrolipoyl dehydrogenase: lpdA.

The pathway described above: Glycolysis / Gluconeogenesis - Blattabacterium sp. (Blaberus giganteus)
KEGG pathway bbg00010
Class: Metabolism > Carbohydrate metabolism

Glycolysis is the process of converting glucose into pyruvate and generating small amounts of ATP (energy) and NADH (reducing power). It is a central pathway that produces important precursor metabolites: six-carbon compounds of glucose-6P and fructose-6P and three-carbon compounds of glycerone-P, glyceraldehyde-3P, glycerate-3P, phosphoenolpyruvate, and pyruvate. Acetyl-CoA, another important precursor metabolite, is produced by oxidative decarboxylation of pyruvate. When the enzyme genes of this pathway are examined in completely sequenced genomes, the reaction steps of three-carbon compounds from glycerone-P to pyruvate form a conserved core module, which is found in almost all organisms and which sometimes contains operon structures in bacterial genomes. Gluconeogenesis is a synthesis pathway of glucose from noncarbohydrate precursors. It is essentially a reversal of glycolysis with minor variations of alternative paths.

## Modules complete in this genome
- Gluconeogenesis, oxaloacetate => fructose-6P (M00003)
- Pyruvate oxidation, pyruvate => acetyl-CoA (M00307)
